One subsystem of AGORA 1.03 Hafnia alvei BIDMC 31, a genome-scale metabolic model of Hafnia alvei BIDMC 31: 7 reactions and 8 genes.

1. L-Arabinose:NAD+ 1-oxidoreductase
   L-arabinose + NAD+ <=> L-Arabinono-1,4-lactone + H+ + NADH  (cytosol)
   Genes: g.209992.CDS.2148 or g.209992.CDS.2148

2. L-ascorbate 6-phosphate lactonase, EC 3.1.1, 3.1.1.-
   L-ascorbate-6-phosphate + H2O => 3-keto-L-gulonate-6-phosphate + H+  (cytosol)
   Genes: g.209992.CDS.4581

3. galactarate dehydratase, EC 4.2.1.42
   D-Galactarate => 5-Dehydro-4-deoxy-D-glucarate + H2O  (cytosol)
   Genes: g.209992.CDS.3873 or (g.209992.CDS.2515 or g.209992.CDS.4421)

4. 5-dehydro-4-deoxyglucarate aldolase, EC 4.1.2.20
   5-Dehydro-4-deoxy-D-glucarate => 2-Hydroxy-3-oxopropanoate + pyruvate  (cytosol)
   Genes: g.209992.CDS.3942

5. 2-dehydro-3-deoxyglucarate aldolase (EC 4.1.2.20)
   2-Hydroxy-3-oxopropanoate + pyruvate <=> 2-Dehydro-3-deoxy-D-glucarate  (cytosol)
   Genes: g.209992.CDS.3942

6. glucarate dehydratase, EC 4.2.1.40
   D-glucarate(2-) => 5-Dehydro-4-deoxy-D-glucarate + H2O  (cytosol)
   Genes: g.209992.CDS.3932 or g.209992.CDS.3822

7. D-glucarate hydro-lyase
   D-glucarate(2-) => 2-Dehydro-3-deoxy-D-glucarate + H2O  (cytosol)
   Genes: g.209992.CDS.3822 or g.209992.CDS.3932

Genes: g.209992.CDS.3942, g.209992.CDS.2148, g.209992.CDS.4581, g.209992.CDS.3873, g.209992.CDS.2515, g.209992.CDS.4421, g.209992.CDS.3932, g.209992.CDS.3822

Subsystem: Ascorbate and aldarate metabolism